EMBL GEMs Weissella cibaria CH2: Folate Metabolism
Organism: Weissella cibaria CH2
9 reactions and 6 genes.
The model file names no subsystems; reactions are grouped by the subsystem or pathway that their identifiers have in BiGG, VMH, KEGG or MetaCyc, so a group may be only a fragment of its pathway.

- ATP + Formate + 5,6,7,8-Tetrahydrofolate => 10-Formyltetrahydrofolate + ADP + Phosphate in the cytosol. Formate-tetrahydrofolate ligase (EC 6.3.4.3), encoded by WP_043707617.1 or WP_060654460.1.
- H2O + 5,10-Methenyltetrahydrofolate <=> 10-Formyltetrahydrofolate + H+ in the cytosol. Methenyltetrahydrofolate cyclohydrolase (EC 3.5.4.9), encoded by WP_043707617.1 or WP_060654460.1.
- Glycolaldehyde + H2O + NAD+ => Glycolate + 2 H+ + NADH in the cytosol. Glycolaldehyde dehydrogenase (EC 1.2.1.21), no gene assigned.
- ATP + 2 Amino 4 hydroxy 6 hydroxymethyl 7 8 dihydropteridine => AMP + H+ + 2 Amino 4 hydroxy 6 hydroxymethyl 7 8 dihydropteridine diphosphate in the cytosol. 2-amino-4-hydroxy-6-hydroxymethyldihydropteridine diphosphokinase, encoded by WP_060655524.1.
- 4-Aminobenzoate + 2 Amino 4 hydroxy 6 hydroxymethyl 7 8 dihydropteridine diphosphate => Dihydropteroate + Diphosphate in the cytosol. Dihydropteroate synthase (EC 2.5.1.15), encoded by WP_060655522.1.
- 5,10-Methylenetetrahydrofolate + NADP+ <=> 5,10-Methenyltetrahydrofolate + NADPH in the cytosol. Methylenetetrahydrofolate dehydrogenase (NADP) (EC 1.5.1.5), encoded by WP_043707617.1.
- H2O + 5,10-Methenyltetrahydrofolate => 5-Formyltetrahydrofolate + H+ in the cytosol. Tetrahydrofolate aminomethyltransferase (EC 2.1.2.10), encoded by WP_043708019.1.
- 5-Formyltetrahydrofolate + H+ => H2O + 5,10-Methenyltetrahydrofolate in the cytosol. Aminomethyltransferase (EC 2.1.2.10), encoded by WP_043707735.1.
- 5-Formyltetrahydrofolate + ATP => ADP + 5,10-Methenyltetrahydrofolate + Phosphate in the cytosol. 5 formethyltetrahydrofolate cyclo ligase (EC 6.3.3.2), encoded by WP_043707735.1.

Genes: WP_060655522.1, WP_043707735.1, WP_043707617.1, WP_060654460.1, WP_060655524.1, WP_043708019.1